Pathway: Peroxisome - Synechocystis sp. PCC 6803 GT-S
KEGG pathway syy04146
Organism: Synechocystis sp. PCC 6803 GT-S (Prokaryotes > Bacteria > Cyanobacteriota > Synechocystis)
Genes are placed on KEGG's reference pathway by orthology. The organism may not use every step.
Class: Cellular Processes > Transport and catabolism

## Genes
icd (SYNGTS_0259): isocitrate dehydrogenase (NADP+) [K00031; EC 1.1.1.42]
slr1609 (SYNGTS_0448): long-chain-fatty-acid CoA ligase [K01897; EC 6.2.1.3]
sodB (SYNGTS_1451): superoxide dismutase, Fe-Mn family [K04564; EC 1.15.1.1]
